One subsystem of EMBL GEMs Rubrobacter xylanophilus DSM 9941, a genome-scale metabolic model of Rubrobacter xylanophilus DSM 9941: 4 reactions and 5 genes.
The model file names no subsystems; reactions are grouped by the subsystem or pathway that their identifiers have in BiGG, VMH, KEGG or MetaCyc, so a group may be only a fragment of its pathway.

1. FRD5, EC 1.3.99.1
   Fumarate + Menaquinol 6 -> Succinate + Menaquinone 6  (cytosol)

2. Pyruvate carboxylase, EC 6.4.1.1
   ATP + Bicarbonate + Pyruvate -> ADP + H+ + Oxaloacetate + Phosphate  (cytosol)
   Genes: WP_011564551.1 or WP_011565001.1 or WP_011565548.1 or (WP_011563035.1 and WP_011564550.1)

3. Pyruvate dehydrogenase (dihydrolipoamide dehydrogenase) reversible, EC 1.8.1.4
   NAD+ + Dihydrolipoamide -> H+ + NADH + Lipoamide  (cytosol)

4. Oxoglutarate dehydrogenase (lipoamide), EC 1.2.4.2
   2-Oxoglutarate + H+ + Lipoamide <-> CO2 + S Succinyldihydrolipoamide  (cytosol)

Genes: WP_011564551.1, WP_011565001.1, WP_011565548.1, WP_011563035.1, WP_011564550.1

Subsystem: TCA cycle